One subsystem of 1196162.3 (emmamglass/PATHGENN), a genome-scale metabolic model of Listeria monocytogenes serotype 4b str. 10-0809: 3 reactions and 4 genes.
The model file names no subsystems; reactions are grouped by the subsystem or pathway that their identifiers have in BiGG, VMH, KEGG or MetaCyc, so a group may be only a fragment of its pathway.
Gene identifiers with a prefix, such as lmf:LMOf2365_1656, appear to be sequence matches in KEGG and can belong to other species.

- 3,4-Dihydroxymandelaldehyde + NADH + H+ ⇌ 3,4-Dihydroxyphenylethyleneglycol + NAD in the cytosol. 3,4-Dihydroxyphenylglycolaldehyde Reductase (EC 1.1.1.1), encoded by lmf:LMOf2365_1656 or btw:BF38_4662 or reh:H16_B1699.
- 3-Fumarylpyruvate + H2O → Pyruvate + H+ + Fumarate in the cytosol. 3-Fumarylpyruvate Fumarylhydrolase (EC 3.7.1.-, 3.7.1.20, 3.7.1.5), encoded by siv:SSIL_3715.
- 2 p-hydroxyphenylpyruvate + O2 → 2 4-Hydroxyphenylacetate + 2 CO2 in the cytosol. 4-Hydroxyphenylpyruvate:oxygen oxidoreductase (decarboxylating) (EC 1.2.3.13), no gene assigned.

Genes: lmf:LMOf2365_1656, btw:BF38_4662, reh:H16_B1699, siv:SSIL_3715

Subsystem: Tyrosine metabolism